AGORA2 Escherichia coli DEC5E: Transport, periplasmatic (part 3 of 6)
Organism: Escherichia coli DEC5E
1148 reactions.

- cerivastatin-M23-glucuronide [extracellular space] <-> cerivastatin-M23-glucuronide [periplasm]. cerivastatin-M23-glucuronide diffusion extracellular to periplasm, no gene assigned.
- cerivastatin-M23-glucuronide [periplasm] + H+ [periplasm] -> cerivastatin-M23-glucuronide [cytosol] + H+ [cytosol]. Glucuronate transport in via proton symport cerivastatin-M23-glucuronide, periplasmatic, no gene assigned.
- Cyanate [extracellular space] <-> Cyanate [periplasm]. Cyanate diffusion extracellular to periplasm, no gene assigned.
- Cyanate [periplasm] + H+ [periplasm] -> Cyanate [cytosol] + H+ [cytosol]. Cyanate transport via proton symport, periplasmatic, no gene assigned.
- Cytidine [extracellular space] <-> Cytidine [periplasm]. Cytidine diffusion extracellular to periplasm, no gene assigned.
- Cytidine [periplasm] + H+ [periplasm] -> Cytidine [cytosol] + H+ [cytosol]. cytidine transport in via proton symport, periplasmatic, no gene assigned.
- Cytidine [periplasm] + Sodium [periplasm] -> Cytidine [cytosol] + Sodium [cytosol]. Cytidine Transport in via Sodium Symport, periplasmatic, no gene assigned.
- Clonazepam [extracellular space] <-> Clonazepam [periplasm]. Clonazepam diffusion extracellular to periplasm, no gene assigned.
- Deaminated Amiodarone Glucuronide (M14) [extracellular space] <-> Deaminated Amiodarone Glucuronide (M14) [periplasm]. Deaminated Amiodarone Glucuronide (M14) diffusion extracellular to periplasm, no gene assigned.
- Deaminated Amiodarone Glucuronide (M14) [periplasm] + H+ [periplasm] -> Deaminated Amiodarone Glucuronide (M14) [cytosol] + H+ [cytosol]. Glucuronate transport in via proton symport Deaminated Amiodarone Glucuronide (M14), periplasmatic, no gene assigned.
- Deaminated Amiodarone (M5) [cytosol] -> Deaminated Amiodarone (M5) [periplasm]. beta-glucuronidase reaction product export Deaminated Amiodarone (M5), periplasmatic, no gene assigned.
- Deaminated Amiodarone (M5) [extracellular space] <-> Deaminated Amiodarone (M5) [periplasm]. Deaminated Amiodarone (M5) diffusion extracellular to periplasm, no gene assigned.
- 2-deoxyadenosine [extracellular space] <-> 2-deoxyadenosine [periplasm]. 2-deoxyadenosine diffusion extracellular to periplasm, no gene assigned.
- 2-deoxyadenosine [periplasm] + H+ [periplasm] <-> 2-deoxyadenosine [cytosol] + H+ [cytosol]. deoxyadenosine transport in via proton symport reversible, periplasmatic, no gene assigned.
- Diclofenac Acyl Glucuronide [extracellular space] <-> Diclofenac Acyl Glucuronide [periplasm]. Diclofenac Acyl Glucuronide diffusion extracellular to periplasm, no gene assigned.
- Diclofenac Acyl Glucuronide [periplasm] + H+ [periplasm] -> Diclofenac Acyl Glucuronide [cytosol] + H+ [cytosol]. Glucuronate transport in via proton symport Diclofenac Acyl Glucuronide, periplasmatic, no gene assigned.
- Diclofenac [cytosol] -> Diclofenac [periplasm]. beta-glucuronidase reaction product export Diclofenac, periplasmatic, no gene assigned.
- Diclofenac [extracellular space] <-> Diclofenac [periplasm]. Diclofenac diffusion extracellular to periplasm, no gene assigned.
- deoxycholic acid [extracellular space] <-> deoxycholic acid [periplasm]. deoxycholic acid diffusion extracellular to periplasm, no gene assigned.
- Deoxycytidine [extracellular space] <-> Deoxycytidine [periplasm]. Deoxycytidine diffusion extracellular to periplasm, no gene assigned.
- Deoxycytidine [periplasm] + H+ [periplasm] <-> Deoxycytidine [cytosol] + H+ [cytosol]. deoxycytidine transport in via proton symport reversible, periplasmatic, no gene assigned.
- Di-N-Desethylamiodarone Glucuronide Conjugate (DDEA_Glc) [extracellular space] <-> Di-N-Desethylamiodarone Glucuronide Conjugate (DDEA_Glc) [periplasm]. Di-N-Desethylamiodarone Glucuronide Conjugate (DDEA_Glc)  diffusion extracellular to periplasm, no gene assigned.
- Di-N-Desethylamiodarone Glucuronide Conjugate (DDEA_Glc) [periplasm] + H+ [periplasm] -> Di-N-Desethylamiodarone Glucuronide Conjugate (DDEA_Glc) [cytosol] + H+ [cytosol]. Glucuronate transport in via proton symport Di-N-Desethylamiodarone Glucuronide Conjugate (DDEA_Glc), periplasmatic, no gene assigned.
- Di-N-Desethylamiodarone (DDEA) [cytosol] -> Di-N-Desethylamiodarone (DDEA) [periplasm]. beta-glucuronidase reaction product export Di-N-Desethylamiodarone (DDEA), periplasmatic, no gene assigned.
- Di-N-Desethylamiodarone (DDEA) [extracellular space] <-> Di-N-Desethylamiodarone (DDEA) [periplasm]. Di-N-Desethylamiodarone (DDEA)  diffusion extracellular to periplasm, no gene assigned.
- Desmethylastemozole Glucuronide [extracellular space] <-> Desmethylastemozole Glucuronide [periplasm]. Desmethylastemozole Glucuronide diffusion extracellular to periplasm, no gene assigned.
- Desmethylastemozole Glucuronide [periplasm] + H+ [periplasm] -> Desmethylastemozole Glucuronide [cytosol] + H+ [cytosol]. Glucuronate transport in via proton symport Desmethylastemozole Glucuronide, periplasmatic, no gene assigned.
- Desmethylastemizole [cytosol] -> Desmethylastemizole [periplasm]. beta-glucuronidase reaction product export Desmethylastemizole, periplasmatic, no gene assigned.
- Desmethylastemizole [extracellular space] <-> Desmethylastemizole [periplasm]. Desmethylastemizole diffusion extracellular to periplasm, no gene assigned.
- Gemcitabine [extracellular space] <-> Gemcitabine [periplasm]. Gemcitabine diffusion extracellular to periplasm, no gene assigned.
- Gemcitabine + H2O + H+ -> 2,2-Difluorodeoxyuridine + Ammonium in the periplasm. Cytidine Deaminase (Gemcitabine), periplasmatic, no gene assigned.
- 2,2-Difluorodeoxyuridine [extracellular space] <-> 2,2-Difluorodeoxyuridine [periplasm]. 2,2-Difluorodeoxyuridine diffusion extracellular to periplasm, no gene assigned.
- glycochenodeoxycholate [extracellular space] <-> glycochenodeoxycholate [periplasm]. glycochenodeoxycholate diffusion extracellular to periplasm, no gene assigned.
- Deoxyguanosine [extracellular space] <-> Deoxyguanosine [periplasm]. Deoxyguanosine diffusion extracellular to periplasm, no gene assigned.
- Deoxyguanosine [periplasm] + H+ [periplasm] -> Deoxyguanosine [cytosol] + H+ [cytosol]. deoxyguanosine transport in via proton symport, periplasmatic, no gene assigned.
- 2,3-dihydroxicinnamic acid [extracellular space] <-> 2,3-dihydroxicinnamic acid [periplasm]. 2,3-dihydroxicinnamic acid diffusion extracellular to periplasm, no gene assigned.
- 2,3-dihydroxicinnamic acid [periplasm] + H+ [periplasm] <-> 2,3-dihydroxicinnamic acid [cytosol] + H+ [cytosol]. 2,3-dihydroxicinnamic acid transport in via proton symport reversible, periplasmatic, no gene assigned.
- 3-(2,3-Dihydroxyphenyl)propanoate [extracellular space] <-> 3-(2,3-Dihydroxyphenyl)propanoate [periplasm]. 3-(2,3-Dihydroxyphenyl)propanoate diffusion extracellular to periplasm, no gene assigned.
- 3-(2,3-Dihydroxyphenyl)propanoate [periplasm] + H+ [periplasm] <-> 3-(2,3-Dihydroxyphenyl)propanoate [cytosol] + H+ [cytosol]. 3-(2,3-Dihydroxyphenyl)propanoate transport in via proton symport reversible, periplasmatic, no gene assigned.
- Digoxin 16-Glucuronide [extracellular space] <-> Digoxin 16-Glucuronide [periplasm]. Digoxin 16-Glucuronide diffusion extracellular to periplasm, no gene assigned.
- Digoxin 16-Glucuronide [periplasm] + H+ [periplasm] -> Digoxin 16-Glucuronide [cytosol] + H+ [cytosol]. Glucuronate transport in via proton symport Digoxin 16-Glucuronide, periplasmatic, no gene assigned.
- Digoxin [cytosol] -> Digoxin [periplasm]. beta-glucuronidase reaction product export Digoxin, periplasmatic, no gene assigned.
- Digoxin [extracellular space] <-> Digoxin [periplasm]. Digoxin diffusion extracellular to periplasm, no gene assigned.
- Deoxyinosine [extracellular space] <-> Deoxyinosine [periplasm]. Deoxyinosine diffusion extracellular to periplasm, no gene assigned.
- Deoxyinosine [periplasm] + H+ [periplasm] -> Deoxyinosine [cytosol] + H+ [cytosol]. deoxyinosine transport in via proton symport, periplasmatic, no gene assigned.
- Deleobuvir Glucuronide [extracellular space] <-> Deleobuvir Glucuronide [periplasm]. Deleobuvir Glucuronide diffusion extracellular to periplasm, no gene assigned.
- Deleobuvir Glucuronide [periplasm] + H+ [periplasm] -> Deleobuvir Glucuronide [cytosol] + H+ [cytosol]. Glucuronate transport in via proton symport Deleobuvir Glucuronide, periplasmatic, no gene assigned.
- Deleobuvir [cytosol] -> Deleobuvir [periplasm]. beta-glucuronidase reaction product export Deleobuvir, periplasmatic, no gene assigned.
- Deleobuvir [extracellular space] <-> Deleobuvir [periplasm]. Deleobuvir diffusion extracellular to periplasm, no gene assigned.
- Dimethylamine [extracellular space] <-> Dimethylamine [periplasm]. Dimethylamine diffusion extracellular to periplasm, no gene assigned.
- Dimethylamine [periplasm] + H+ [periplasm] <-> Dimethylamine [cytosol] + H+ [cytosol]. Dimethylamine transport via proton symport, reversible, periplasmatic, no gene assigned.
- Dimethyl sulfoxide [extracellular space] <-> Dimethyl sulfoxide [periplasm]. Dimethyl sulfoxide diffusion extracellular to periplasm, no gene assigned.
- Dimethyl sulfide [extracellular space] <-> Dimethyl sulfide [periplasm]. Dimethyl sulfide diffusion extracellular to periplasm, no gene assigned.
- 5-O-Desmethyl Donepezil [cytosol] -> 5-O-Desmethyl Donepezil [periplasm]. beta-glucuronidase reaction product export 5-O-Desmethyl Donepezil, periplasmatic, no gene assigned.
- 5-O-Desmethyl Donepezil [extracellular space] <-> 5-O-Desmethyl Donepezil [periplasm]. 5-O-Desmethyl Donepezil diffusion extracellular to periplasm, no gene assigned.
- 6-O-Desmethyldonepezil [cytosol] -> 6-O-Desmethyldonepezil [periplasm]. beta-glucuronidase reaction product export 6-O-Desmethyldonepezil, periplasmatic, no gene assigned.
- 6-O-Desmethyldonepezil [extracellular space] <-> 6-O-Desmethyldonepezil [periplasm]. 6-O-Desmethyldonepezil diffusion extracellular to periplasm, no gene assigned.
- Donepezil Metabolite M11 [extracellular space] <-> Donepezil Metabolite M11 [periplasm]. Donepezil Metabolite M11 diffusion extracellular to periplasm, no gene assigned.
- Donepezil Metabolite M11 [periplasm] + H+ [periplasm] -> Donepezil Metabolite M11 [cytosol] + H+ [cytosol]. Glucuronate transport in via proton symport Donepezil Metabolite M11, periplasmatic, no gene assigned.
- Donepezil Metabolite M12 [extracellular space] <-> Donepezil Metabolite M12 [periplasm]. Donepezil Metabolite M12 diffusion extracellular to periplasm, no gene assigned.
- Donepezil Metabolite M12 [periplasm] + H+ [periplasm] -> Donepezil Metabolite M12 [cytosol] + H+ [cytosol]. Glucuronate transport in via proton symport Donepezil Metabolite M12, periplasmatic, no gene assigned.
- Donepezil Metabolite M13 [extracellular space] <-> Donepezil Metabolite M13 [periplasm]. Donepezil Metabolite M13 diffusion extracellular to periplasm, no gene assigned.
- Donepezil Metabolite M13 [periplasm] + H+ [periplasm] -> Donepezil Metabolite M13 [cytosol] + H+ [cytosol]. Glucuronate transport in via proton symport Donepezil Metabolite M13, periplasmatic, no gene assigned.
- Donepezil Metabolite M14 [extracellular space] <-> Donepezil Metabolite M14 [periplasm]. Donepezil Metabolite M14 diffusion extracellular to periplasm, no gene assigned.
- Donepezil Metabolite M14 [periplasm] + H+ [periplasm] -> Donepezil Metabolite M14 [cytosol] + H+ [cytosol]. Glucuronate transport in via proton symport Donepezil Metabolite M14, periplasmatic, no gene assigned.
- Donepezil Metabolite M9 [cytosol] -> Donepezil Metabolite M9 [periplasm]. beta-glucuronidase reaction product export Donepezil Metabolite M9, periplasmatic, no gene assigned.
- Donepezil Metabolite M9 [extracellular space] <-> Donepezil Metabolite M9 [periplasm]. Donepezil Metabolite M9 diffusion extracellular to periplasm, no gene assigned.
- Etravarine Dihydroxylated Glucuronide [extracellular space] <-> Etravarine Dihydroxylated Glucuronide [periplasm]. Etravarine Dihydroxylated Glucuronide diffusion extracellular to periplasm, no gene assigned.
- Etravarine Dihydroxylated Glucuronide [periplasm] + H+ [periplasm] -> Etravarine Dihydroxylated Glucuronide [cytosol] + H+ [cytosol]. Glucuronate transport in via proton symport Etravarine Dihydroxylated Glucuronide, periplasmatic, no gene assigned.
- Etravarine Dihydroxylated (M4, M5, M6) [cytosol] -> Etravarine Dihydroxylated (M4, M5, M6) [periplasm]. beta-glucuronidase reaction product export Etravarine Dihydroxylated (M4  M5  M6), periplasmatic, no gene assigned.
- Etravarine Dihydroxylated (M4, M5, M6) [extracellular space] <-> Etravarine Dihydroxylated (M4, M5, M6) [periplasm]. Etravarine Dihydroxylated (M4, M5, M6) diffusion extracellular to periplasm, no gene assigned.
- Dihydroxyvoriconazole Glucuronide [extracellular space] <-> Dihydroxyvoriconazole Glucuronide [periplasm]. Dihydroxyvoriconazole Glucuronide diffusion extracellular to periplasm, no gene assigned.
- Dihydroxyvoriconazole Glucuronide [periplasm] + H+ [periplasm] -> Dihydroxyvoriconazole Glucuronide [cytosol] + H+ [cytosol]. Glucuronate transport in via proton symport Dihydroxyvoriconazole Glucuronide, periplasmatic, no gene assigned.
- Dihydroxyvoriconazole [cytosol] -> Dihydroxyvoriconazole [periplasm]. beta-glucuronidase reaction product export Dihydroxyvoriconazole, periplasmatic, no gene assigned.
- Dihydroxyvoriconazole [extracellular space] <-> Dihydroxyvoriconazole [periplasm]. Dihydroxyvoriconazole diffusion extracellular to periplasm, no gene assigned.
- 2-deoxy-D-ribose [extracellular space] <-> 2-deoxy-D-ribose [periplasm]. 2-deoxy-D-ribose diffusion extracellular to periplasm, no gene assigned.
- ATP [cytosol] + 2-deoxy-D-ribose [periplasm] + H2O [cytosol] -> ADP [cytosol] + 2-deoxy-D-ribose [cytosol] + H+ [cytosol] + phosphate [cytosol]. Deoxyribose transport via ABC system, periplasmatic, no gene assigned.
- Deoxyuridine [extracellular space] <-> Deoxyuridine [periplasm]. Deoxyuridine diffusion extracellular to periplasm, no gene assigned.
- Deoxyuridine [periplasm] + H+ [periplasm] -> Deoxyuridine [cytosol] + H+ [cytosol]. deoxyuridine transport in via proton symport, periplasmatic, no gene assigned.
- Dextrorphan O-Glucuronide [extracellular space] <-> Dextrorphan O-Glucuronide [periplasm]. Dextrorphan O-Glucuronide diffusion extracellular to periplasm, no gene assigned.
- Dextrorphan O-Glucuronide [periplasm] + H+ [periplasm] -> Dextrorphan O-Glucuronide [cytosol] + H+ [cytosol]. Glucuronate transport in via proton symport Dextrorphan O-Glucuronide, periplasmatic, no gene assigned.
- Dextrorphan [cytosol] -> Dextrorphan [periplasm]. beta-glucuronidase reaction product export Dextrorphan, periplasmatic, no gene assigned.
- Dextrorphan [extracellular space] <-> Dextrorphan [periplasm]. Dextrorphan diffusion extracellular to periplasm, no gene assigned.
- Efavirenz Glucuronide [extracellular space] <-> Efavirenz Glucuronide [periplasm]. Efavirenz Glucuronide diffusion extracellular to periplasm, no gene assigned.
- Efavirenz Glucuronide [periplasm] + H+ [periplasm] -> Efavirenz Glucuronide [cytosol] + H+ [cytosol]. Glucuronate transport in via proton symport Efavirenz Glucuronide, periplasmatic, no gene assigned.
- Efavirenz [cytosol] -> Efavirenz [periplasm]. beta-glucuronidase reaction product export Efavirenz, periplasmatic, no gene assigned.
- Efavirenz [extracellular space] <-> Efavirenz [periplasm]. Efavirenz diffusion extracellular to periplasm, no gene assigned.
- Eltrombopag Glucuronide (M2) [extracellular space] <-> Eltrombopag Glucuronide (M2) [periplasm]. Eltrombopag Glucuronide (M2) diffusion extracellular to periplasm, no gene assigned.
- Eltrombopag Glucuronide (M2) [periplasm] + H+ [periplasm] -> Eltrombopag Glucuronide (M2) [cytosol] + H+ [cytosol]. Glucuronate transport in via proton symport Eltrombopag Glucuronide (M2), periplasmatic, no gene assigned.
- Eltrombopag M3 (Glucuronide Conjugate) [extracellular space] <-> Eltrombopag M3 (Glucuronide Conjugate) [periplasm]. Eltrombopag M3 (Glucuronide Conjugate) diffusion extracellular to periplasm, no gene assigned.
- Eltrombopag M3 (Glucuronide Conjugate) [periplasm] + H+ [periplasm] -> Eltrombopag M3 (Glucuronide Conjugate) [cytosol] + H+ [cytosol]. Glucuronate transport in via proton symport Eltrombopag M3 (Glucuronide Conjugate), periplasmatic, no gene assigned.
- Eltrombopag M4 (Glucuronide Conjugate) [extracellular space] <-> Eltrombopag M4 (Glucuronide Conjugate) [periplasm]. Eltrombopag M4 (Glucuronide Conjugate) diffusion extracellular to periplasm, no gene assigned.
- Eltrombopag M4 (Glucuronide Conjugate) [periplasm] + H+ [periplasm] -> Eltrombopag M4 (Glucuronide Conjugate) [cytosol] + H+ [cytosol]. Glucuronate transport in via proton symport Eltrombopag M4 (Glucuronide Conjugate), periplasmatic, no gene assigned.
- Eltrombopag [cytosol] -> Eltrombopag [periplasm]. beta-glucuronidase reaction product export Eltrombopag, periplasmatic, no gene assigned.
- Eltrombopag [extracellular space] <-> Eltrombopag [periplasm]. Eltrombopag diffusion extracellular to periplasm, no gene assigned.
- 17beta-estradiol 3-glucosiduronic acid [extracellular space] <-> 17beta-estradiol 3-glucosiduronic acid [periplasm]. 17beta-estradiol 3-glucosiduronic acid diffusion extracellular to periplasm, no gene assigned.
- 17beta-estradiol 3-glucosiduronic acid [periplasm] + H+ [periplasm] -> 17beta-estradiol 3-glucosiduronic acid [cytosol] + H+ [cytosol]. Glucuronate transport in via proton symport estradiol-17-glucuronide, periplasmatic, no gene assigned.
- Estradiol c [cytosol] -> Estradiol c [periplasm]. beta-glucuronidase reaction product export estradiol, periplasmatic, no gene assigned.
- Estradiol c [extracellular space] <-> Estradiol c [periplasm]. estradiol diffusion extracellular to periplasm, no gene assigned.
- 16-Glucuronide-estriol [extracellular space] <-> 16-Glucuronide-estriol [periplasm]. 16-Glucuronide-estriol diffusion extracellular to periplasm, no gene assigned.
- 16-Glucuronide-estriol [periplasm] + H+ [periplasm] -> 16-Glucuronide-estriol [cytosol] + H+ [cytosol]. Glucuronate transport in via proton symport estriol-16-glucuronide, periplasmatic, no gene assigned.
- Estriol c [cytosol] -> Estriol c [periplasm]. beta-glucuronidase reaction product export estriol, periplasmatic, no gene assigned.
- Estriol c [extracellular space] <-> Estriol c [periplasm]. estriol diffusion extracellular to periplasm, no gene assigned.
- estrone 3-glucosiduronic acid [extracellular space] <-> estrone 3-glucosiduronic acid [periplasm]. estrone 3-glucosiduronic acid diffusion extracellular to periplasm, no gene assigned.
- estrone 3-glucosiduronic acid [periplasm] + H+ [periplasm] -> estrone 3-glucosiduronic acid [cytosol] + H+ [cytosol]. Glucuronate transport in via proton symport Estrone-3-glucuronide, periplasmatic, no gene assigned.
- Estrone cytosol [extracellular space] <-> Estrone cytosol [periplasm]. estrone diffusion extracellular to periplasm, no gene assigned.
- Estrone cytosol [cytosol] -> Estrone cytosol [periplasm]. beta-glucuronidase reaction product export estrone, periplasmatic, no gene assigned.
- Ethanolamine [extracellular space] <-> Ethanolamine [periplasm]. etha[c] diffusion extracellular to periplasm, no gene assigned.
- Ethanolamine [periplasm] + H+ [periplasm] -> Ethanolamine [cytosol] + H+ [cytosol]. Ethanolamine transport in via proton symport, periplasmatic, no gene assigned.
- ethanesulfonate [extracellular space] <-> ethanesulfonate [periplasm]. ethanesulfonate diffusion extracellular to periplasm, no gene assigned.
- ATP [cytosol] + ethanesulfonate [periplasm] + H2O [cytosol] -> ADP [cytosol] + ethanesulfonate [cytosol] + H+ [cytosol] + phosphate [cytosol]. ethanesulfonate transport via ABC system, periplasmatic, no gene assigned.
- Ethanol [extracellular space] <-> Ethanol [periplasm]. ethanol diffusion extracellular to periplasm, no gene assigned.
- Ethanol [periplasm] + H+ [periplasm] <-> Ethanol [cytosol] + H+ [cytosol]. ethanol reversible transport via proton symport, periplasmatic, no gene assigned.
- Ezetimibe Glucuronide [extracellular space] <-> Ezetimibe Glucuronide [periplasm]. Ezetimibe Glucuronide diffusion extracellular to periplasm, no gene assigned.
- Ezetimibe Glucuronide [periplasm] + H+ [periplasm] -> Ezetimibe Glucuronide [cytosol] + H+ [cytosol]. Glucuronate transport in via proton symport Ezetimibe Glucuronide, periplasmatic, no gene assigned.
- Ezetimibe [cytosol] -> Ezetimibe [periplasm]. beta-glucuronidase reaction product export Ezetimibe, periplasmatic, no gene assigned.
- Ezetimibe [extracellular space] <-> Ezetimibe [periplasm]. Ezetimibe diffusion extracellular to periplasm, no gene assigned.
- formaldehyde [extracellular space] <-> formaldehyde [periplasm]. formaldehyde diffusion extracellular to periplasm, no gene assigned.
- formaldehyde [periplasm] <-> formaldehyde [cytosol]. Free Diffusion, periplasmatic, no gene assigned.
- 5-Fluorocytosine [extracellular space] <-> 5-Fluorocytosine [periplasm]. 5-Fluorocytosine diffusion extracellular to periplasm, no gene assigned.
- 5-Fluorocytosine [periplasm] <-> 5-Fluorocytosine [cytosol]. 5-fluorocytosine transport via Faciliated Diffusion, periplasmatic, no gene assigned.
- Fe2+ [extracellular space] <-> Fe2+ [periplasm]. Fe2+ diffusion extracellular to periplasm, no gene assigned.
- ATP [cytosol] + Fe2+ [periplasm] + H2O [cytosol] -> ADP [cytosol] + Fe2+ [cytosol] + H+ [cytosol] + phosphate [cytosol]. iron (II) transport via ABC system, periplasmatic, no gene assigned.
- Fe3+ [extracellular space] <-> Fe3+ [periplasm]. Fe3+ diffusion extracellular to periplasm, no gene assigned.
- ATP [cytosol] + Fe3+ [periplasm] + H2O [cytosol] -> ADP [cytosol] + Fe3+ [cytosol] + H+ [cytosol] + phosphate [cytosol]. iron (III) transport via ABC system, periplasmatic (EC 3.6.3.30), no gene assigned.
- Fe3+ [periplasm] -> Fe3+ [cytosol]. iron III transport, periplasmatic, no gene assigned.
- Ferrichrome [extracellular space] <-> Ferrichrome [periplasm]. Ferrichrome diffusion extracellular to periplasm, no gene assigned.
- ATP [cytosol] + Ferrichrome [periplasm] + H2O [cytosol] -> ADP [cytosol] + Ferrichrome [cytosol] + H+ [cytosol] + phosphate [cytosol]. Ferrichrome transport via ABC module, periplasmatic (EC 3.6.3.34), no gene assigned.
- Folate [cytosol] -> Folate [periplasm]. Folate secretion, periplasmatic, no gene assigned.
- Folate [extracellular space] <-> Folate [periplasm]. Folate diffusion extracellular to periplasm, no gene assigned.
- Formate [extracellular space] <-> Formate [periplasm]. Formate diffusion extracellular to periplasm, no gene assigned.
- Formate [periplasm] + H+ [periplasm] <-> Formate [cytosol] + H+ [cytosol]. formate transport in via proton symport, periplasmatic, no gene assigned.
- D-Fructuronate [extracellular space] <-> D-Fructuronate [periplasm]. D-Fructuronate diffusion extracellular to periplasm, no gene assigned.
- D-Fructuronate [periplasm] + H+ [periplasm] <-> D-Fructuronate [cytosol] + H+ [cytosol]. D-fructuronate transport via proton symport, reversible, periplasmatic, no gene assigned.
- D-Fructose [extracellular space] <-> D-Fructose [periplasm]. D-Fructose diffusion extracellular to periplasm, no gene assigned.
- D-Fructose [periplasm] + Phosphoenolpyruvate [cytosol] -> D-Fructose 1-phosphate [cytosol] + Pyruvate [cytosol]. D-fructose transport via PEP:Pyr PTS, periplasmatic, no gene assigned.
- L-Fucose 1-phosphate [extracellular space] <-> L-Fucose 1-phosphate [periplasm]. L-Fucose 1-phosphate diffusion extracellular to periplasm, no gene assigned.
- L-Fucose 1-phosphate [periplasm] + 2 phosphate [cytosol] <-> L-Fucose 1-phosphate [cytosol] + 2 phosphate [periplasm]. Fucose 1-phosphate transport via phosphate antiport, periplasmatic, no gene assigned.
- Fumarate [extracellular space] <-> Fumarate [periplasm]. Fumarate diffusion extracellular to periplasm, no gene assigned.
- Fumarate [periplasm] + 2 H+ [periplasm] -> Fumarate [cytosol] + 2 H+ [cytosol]. Fumarate transport via proton symport (2 H), periplasmatic, no gene assigned.
- Fumarate [cytosol] <-> Fumarate [periplasm]. Fumarate transport via diffusion, periplasmatic, no gene assigned.
- Fumarate [periplasm] + H+ [periplasm] -> Fumarate [cytosol] + H+ [cytosol]. fumarate irreversible transport via symport, periplasmatic, no gene assigned.
- fluvstatin-glucuronide [extracellular space] <-> fluvstatin-glucuronide [periplasm]. fluvstatin-glucuronide diffusion extracellular to periplasm, no gene assigned.
- fluvstatin-glucuronide [periplasm] + H+ [periplasm] -> fluvstatin-glucuronide [cytosol] + H+ [cytosol]. Glucuronate transport in via proton symport fluvstatin-glucuronide, periplasmatic, no gene assigned.
- des-isopropyl-dihydro-fluvastatin-tetranor-glucuronide [extracellular space] <-> des-isopropyl-dihydro-fluvastatin-tetranor-glucuronide [periplasm]. des-isopropyl-dihydro-fluvastatin-tetranor-glucuronide diffusion extracellular to periplasm, no gene assigned.
- des-isopropyl-dihydro-fluvastatin-tetranor-glucuronide [periplasm] + H+ [periplasm] -> des-isopropyl-dihydro-fluvastatin-tetranor-glucuronide [cytosol] + H+ [cytosol]. Glucuronate transport in via proton symport des-isopropyl-dihydro-fluvastatin-tetranor-glucuronide, periplasmatic, no gene assigned.
- des-isopropyl-dihydro-fluvastatin-tetranor [cytosol] -> des-isopropyl-dihydro-fluvastatin-tetranor [periplasm]. beta-glucuronidase reaction product export des-isopropyl-dihydro-fluvastatin-tetranor, periplasmatic, no gene assigned.
- des-isopropyl-dihydro-fluvastatin-tetranor [extracellular space] <-> des-isopropyl-dihydro-fluvastatin-tetranor [periplasm]. des-isopropyl-dihydro-fluvastatin-tetranor diffusion extracellular to periplasm, no gene assigned.
- fluvastatin [cytosol] -> fluvastatin [periplasm]. beta-glucuronidase reaction product export fluvastatin, periplasmatic, no gene assigned.
- fluvastatin [extracellular space] <-> fluvastatin [periplasm]. fluvastatin diffusion extracellular to periplasm, no gene assigned.
- D-Glucose 6-phosphate [extracellular space] <-> D-Glucose 6-phosphate [periplasm]. D-Glucose 6-phosphate diffusion extracellular to periplasm, no gene assigned.
- D-Glucose 6-phosphate [periplasm] + 2 phosphate [cytosol] -> D-Glucose 6-phosphate [cytosol] + 2 phosphate [periplasm]. Glucose-6-phosphate transport via phosphate antiport, periplasmatic, no gene assigned.
- D-Galactonate [extracellular space] <-> D-Galactonate [periplasm]. D-Galactonate diffusion extracellular to periplasm, no gene assigned.
- D-Galactonate [periplasm] + H+ [periplasm] <-> D-Galactonate [cytosol] + H+ [cytosol]. D-galactonate transport via proton symport, reversible, periplasmatic, no gene assigned.
- D-Galactarate [extracellular space] <-> D-Galactarate [periplasm]. D-Galactarate diffusion extracellular to periplasm, no gene assigned.
- D-Galactarate [periplasm] + H+ [periplasm] <-> D-Galactarate [cytosol] + H+ [cytosol]. galactarate transport in via proton symport, periplasmatic, no gene assigned.
- galactitol [extracellular space] <-> galactitol [periplasm]. galactitol diffusion extracellular to periplasm, no gene assigned.
- galactitol [periplasm] + Phosphoenolpyruvate [cytosol] -> Galactitol 1-phosphate [cytosol] + Pyruvate [cytosol]. Galactitol transport via PEP:Pyr PTS, periplasmatic, no gene assigned.
- D-Galacturonate [cytosol] + H+ [cytosol] <-> D-Galacturonate [periplasm] + H+ [periplasm]. galacturonate transport in via proton symport, periplasmatic, no gene assigned.
- D-Galacturonate [extracellular space] <-> D-Galacturonate [periplasm]. D-Galacturonate diffusion extracellular to periplasm, no gene assigned.
- D-Galactose [extracellular space] <-> D-Galactose [periplasm]. D-Galactose diffusion extracellular to periplasm, no gene assigned.
- ATP [cytosol] + D-Galactose [periplasm] + H2O [cytosol] -> ADP [cytosol] + D-Galactose [cytosol] + H+ [cytosol] + phosphate [cytosol]. D-galactose transport via ABC system, periplasmatic (EC 3.6.3.17), no gene assigned.
- D-Galactose [periplasm] <-> D-Galactose [cytosol]. Galactose Transport (Uniport), periplasmatic, no gene assigned.
- D-Galactose [periplasm] + 2 H+ [periplasm] -> D-Galactose [cytosol] + 2 H+ [cytosol]. D-Galactose Transport via Proton Symport, periplasmatic, no gene assigned.
- D-Glucosamine [extracellular space] <-> D-Glucosamine [periplasm]. D-Glucosamine diffusion extracellular to periplasm, no gene assigned.
- D-Glucosamine [periplasm] + Phosphoenolpyruvate [cytosol] -> D-Glucosamine 6-phosphate [cytosol] + Pyruvate [cytosol]. D-glucosamine transport via PEP:Pyr PTS, periplasmatic, no gene assigned.
- gamma-butyrobetaine [cytosol] -> gamma-butyrobetaine [periplasm]. gamma-butyrobetaine transport, periplasmatic, no gene assigned.
- glycocholate [extracellular space] <-> glycocholate [periplasm]. Glycocholate diffusion extracellular to periplasm, no gene assigned.
- glucuronide-conjugate of 3-methoxy-acetaminophen [extracellular space] <-> glucuronide-conjugate of 3-methoxy-acetaminophen [periplasm]. glucuronide-conjugate of 3-methoxy-acetaminophen diffusion extracellular to periplasm, no gene assigned.
- glucuronide-conjugate of 3-methoxy-acetaminophen [periplasm] + H+ [periplasm] -> glucuronide-conjugate of 3-methoxy-acetaminophen [cytosol] + H+ [cytosol]. Glucuronate transport in via proton symport glucuronide-conjugate of 3-methoxy-acetaminophen, periplasmatic, no gene assigned.
- D-gluconate [extracellular space] <-> D-gluconate [periplasm]. D-gluconate diffusion extracellular to periplasm, no gene assigned.
- D-gluconate [periplasm] + H+ [periplasm] <-> D-gluconate [cytosol] + H+ [cytosol]. D-gluconate transport via proton symport, reversible, periplasmatic, no gene assigned.
- D-glucarate(2-) [extracellular space] <-> D-glucarate(2-) [periplasm]. D-glucarate(2-) diffusion extracellular to periplasm, no gene assigned.
- D-glucarate(2-) [periplasm] + H+ [periplasm] <-> D-glucarate(2-) [cytosol] + H+ [cytosol]. glucarate transport in via proton symport, periplasmatic, no gene assigned.
- D-glucuronate [extracellular space] <-> D-glucuronate [periplasm]. D-glucuronate diffusion extracellular to periplasm, no gene assigned.
- D-glucuronate [periplasm] + H+ [periplasm] <-> D-glucuronate [cytosol] + H+ [cytosol]. glucuronate transport in via proton symport, periplasmatic, no gene assigned.
- D-glucose [extracellular space] <-> D-glucose [periplasm]. D-glucose diffusion extracellular to periplasm, no gene assigned.
- ATP [cytosol] + D-glucose [periplasm] + H2O [cytosol] -> ADP [cytosol] + D-glucose [cytosol] + H+ [cytosol] + phosphate [cytosol]. D-glucose transport via ABC system, periplasmatic (EC 3.6.3.17), no gene assigned.
- D-glucose [periplasm] + Phosphoenolpyruvate [cytosol] -> D-Glucose 6-phosphate [cytosol] + Pyruvate [cytosol]. D-glucose transport via PEP:Pyr PTS, periplasmatic, no gene assigned.
- D-glucose [periplasm] + H+ [periplasm] -> D-glucose [cytosol] + H+ [cytosol]. D-glucose transport in via proton symport, periplasmatic, no gene assigned.
- L-glutamine [extracellular space] <-> L-glutamine [periplasm]. L-glutamine diffusion extracellular to periplasm, no gene assigned.
- ATP [cytosol] + L-glutamine [periplasm] + H2O [cytosol] -> ADP [cytosol] + L-glutamine [cytosol] + H+ [cytosol] + phosphate [cytosol]. L-glutamine transport via ABC system, periplasmatic (EC 3.6.3.21), no gene assigned.
- L-glutamine [periplasm] + H+ [periplasm] <-> L-glutamine [cytosol] + H+ [cytosol]. L-glutamine reversible transport via proton symport, periplasmatic, no gene assigned.
- Galantamine Glucuronide [extracellular space] <-> Galantamine Glucuronide [periplasm]. Galantamine Glucuronide diffusion extracellular to periplasm, no gene assigned.
- Galantamine Glucuronide [periplasm] + H+ [periplasm] -> Galantamine Glucuronide [cytosol] + H+ [cytosol]. Glucuronate transport in via proton symport Galantamine Glucuronide, periplasmatic, no gene assigned.
- Galantamine [cytosol] -> Galantamine [periplasm]. beta-glucuronidase reaction product export Galantamine, periplasmatic, no gene assigned.
- Galantamine [extracellular space] <-> Galantamine [periplasm]. Galantamine diffusion extracellular to periplasm, no gene assigned.
- L-glutamate [extracellular space] <-> L-glutamate [periplasm]. L-glutamate diffusion extracellular to periplasm, no gene assigned.
- ATP [cytosol] + L-glutamate [periplasm] + H2O [cytosol] -> ADP [cytosol] + L-glutamate [cytosol] + H+ [cytosol] + phosphate [cytosol]. L-glutamate transport via ABC system, periplasmatic (EC 3.6.3.21), no gene assigned.
- L-glutamate [periplasm] + H+ [periplasm] -> L-glutamate [cytosol] + H+ [cytosol]. L-glutamate transport in via proton symport, periplasmatic, no gene assigned.
- L-glutamate [periplasm] + Sodium [periplasm] -> L-glutamate [cytosol] + Sodium [cytosol]. Major Facilitator (Mfs) Tcdb:2.A.18.6.3, periplasmatic, no gene assigned.
- Glycyl-L-asparagine [extracellular space] <-> Glycyl-L-asparagine [periplasm]. Glycyl-L-asparagine diffusion extracellular to periplasm, no gene assigned.
- ATP [cytosol] + Glycyl-L-asparagine [periplasm] + H2O [cytosol] -> ADP [cytosol] + Glycyl-L-asparagine [cytosol] + H+ [cytosol] + phosphate [cytosol]. Glycyl-L-asparagine transport via ABC system, periplasmatic, no gene assigned.
- Glycyl-L-aspartate [extracellular space] <-> Glycyl-L-aspartate [periplasm]. Glycyl-L-aspartate diffusion extracellular to periplasm, no gene assigned.
- ATP [cytosol] + Glycyl-L-aspartate [periplasm] + H2O [cytosol] -> ADP [cytosol] + Glycyl-L-aspartate [cytosol] + H+ [cytosol] + phosphate [cytosol]. Glycyl-L-aspartate transport via ABC system, periplasmatic, no gene assigned.
- glycine betaine [extracellular space] <-> glycine betaine [periplasm]. glycine betaine diffusion extracellular to periplasm, no gene assigned.
- ATP [cytosol] + glycine betaine [periplasm] + H2O [cytosol] -> ADP [cytosol] + glycine betaine [cytosol] + H+ [cytosol] + phosphate [cytosol]. Glycine betaine transport via ABC system, periplasmatic, no gene assigned.